Glycolysis/gluconeogenesis in Escherichia coli BCE008 MS 13
Subsystem of AGORA2 Escherichia coli BCE008 MS 13, a genome-scale metabolic model of Escherichia coli BCE008 MS 13, version 2.01. It holds 38 reactions and 65 genes.

reaction | equation | compartment | EC | gene rule | PMID
6-phospho-beta-glucosidase | H2O + Salicin 6-phosphate -> 2-(Hydroxymethyl)phenol + D-Glucose 6-phosphate | cytosol | 3.2.1.86 | WP_000110363.1 or ECBCE008MS13_RS02860 or ECBCE008MS13_RS07120 or WP_001754492.1 or WP_001687900.1 | -
alpha-D-Glucose 6-phosphate ketol-isomerase | D-Glucose 6-phosphate <-> beta-D-glucose 6-phosphate | cytosol | 5.3.1.9 | ECBCE008MS13_RS01280 or WP_000789986.1 | -
beta-D-Glucose 6-phosphate ketol-isomerase | beta-D-glucose 6-phosphate <-> D-Fructose 6-phosphate | cytosol | 5.3.1.9 | WP_000789986.1 or ECBCE008MS13_RS01280 | -
Phosphofructokinase | ATP + D-Fructose 6-phosphate -> ADP + D-Fructose 1,6-bisphosphate + H+ | cytosol | 2.7.1.11 | 1116471.3.2131_23.peg or 1116471.3.4818_22.peg | -
Fructose-Bisphosphate Aldolase | D-Fructose 1,6-bisphosphate <-> Dihydroxyacetone phosphate + Glyceraldehyde 3-phosphate | cytosol | 4.1.2.13 | 1116471.3.2569_4.peg or 1116471.3.3680_5.peg | -
Triose-Phosphate Isomerase | Dihydroxyacetone phosphate <-> Glyceraldehyde 3-phosphate | cytosol | 5.3.1.1 | 1116471.3.4822_45.peg | -
Glyceraldehyde-3-Phosphate Dehydrogenase | Glyceraldehyde 3-phosphate + NAD+ + phosphate <-> 3-Phospho-D-glyceroyl phosphate + H+ + NADH | cytosol | 1.2.1.12, 1.2.1.59 | 1116471.3.1664_11.peg | -
Acylphosphatase | 3-Phospho-D-glyceroyl phosphate + H2O -> 3-Phospho-D-glycerate + H+ + phosphate | cytosol | 3.6.1.7 | ECBCE008MS13_RS18350 | -
Phosphoglycerate Kinase | 3-Phospho-D-glycerate + ATP <-> 3-Phospho-D-glyceroyl phosphate + ADP | cytosol | 2.7.2.3 | 1116471.3.3681_30.peg | -
Diphosphoglyceromutase | 3-Phospho-D-glyceroyl phosphate <-> 2,3-bisphosphonato-D-glycerate(5-) + H+ | cytosol | 5.4.2.4 | ECBCE008MS13_RS12195 | -
Phosphoglycerate Mutase | D-Glycerate 2-phosphate <-> 3-Phospho-D-glycerate | cytosol | 5.4.2.1, 5.4.2.11, 5.4.2.12 | 1116471.3.180_33.peg or 1116471.3.4433_34.peg or 1116471.3.863_33.peg | -
Fructose-Bisphosphatase | D-Fructose 1,6-bisphosphate + H2O -> D-Fructose 6-phosphate + phosphate | cytosol | 3.1.3.11 | 1116471.3.3685_10.peg or 1116471.3.4828_10.peg or 1116471.3.5166_8.peg | -
Glucose-6-Phosphate Isomerase | D-Glucose 6-phosphate <-> D-Fructose 6-phosphate | cytosol | 5.3.1.9 | 1116471.3.4940_27.peg | -
phosphoglucomutase | beta D-Glucose 1-phosphate <-> beta-D-glucose 6-phosphate | cytosol | 5.4.2.2 | (ECBCE008MS13_RS16505 or WP_000775794.1) or (WP_000775794.1 or ECBCE008MS13_RS16505) | -
Phosphoglucomutase | D-Glucose 1-phosphate <-> D-Glucose 6-phosphate | cytosol | 5.4.2.2, 5.4.2.5, 5.4.2.8 | (WP_001297249.1 or ECBCE008MS13_RS19835) or (WP_000775794.1 or ECBCE008MS13_RS16505) | -
Salicin 6 phosphate glucohydrolase | H2O + Salicin 6-phosphate -> 2-(Hydroxymethyl)phenol + beta-D-glucose 6-phosphate | cytosol | 3.2.1.86 | ECBCE008MS13_RS08065 or (WP_001687900.1 or WP_001754492.1 or ECBCE008MS13_RS07120 or ECBCE008MS13_RS02860 or WP_000110363.1) or (WP_001687900.1 or WP_001754492.1 or ECBCE008MS13_RS07120 or ECBCE008MS13_RS02860 or WP_000110363.1) | -
Arbutin 6-phosphate glucohydrolase | Arbutin 6-phosphate + H2O -> D-Glucose 6-phosphate + Hydroquinone | cytosol | 3.2.1.86 | ECBCE008MS13_RS07120 or WP_001687900.1 or WP_001754492.1 or WP_000110363.1 or ECBCE008MS13_RS02860 | -
Arbutin 6-phosphate glucohydrolase | Arbutin 6-phosphate + H2O -> beta-D-glucose 6-phosphate + Hydroquinone | cytosol | 3.2.1.86 | ECBCE008MS13_RS08065 or (WP_000110363.1 or ECBCE008MS13_RS02860 or ECBCE008MS13_RS07120 or WP_001754492.1 or WP_001687900.1) or (ECBCE008MS13_RS07120 or WP_001754492.1 or WP_001687900.1 or WP_000110363.1 or ECBCE008MS13_RS02860) | -
alpha-D-Hexose 1-phosphate 1,6-phosphomutase | alpha-D-Hexose 1-phosphate <-> alpha-D-Hexose 6-phosphate | cytosol | - | ECBCE008MS13_RS16505 or WP_000775794.1 | -
alcohol dehydrogenase (ethanol) | Ethanol + NAD+ <-> Acetaldehyde + H+ + NADH | cytosol | 1.1.1.1, 1.1.1.71 | (ECBCE008MS13_RS21375 or ECBCE008MS13_RS16890 or WP_001058802.1 or WP_000855625.1 or ECBCE008MS13_RS15690 or ECBCE008MS13_RS00105 or ECBCE008MS13_RS03775) or (ECBCE008MS13_RS15690 or ECBCE008MS13_RS00105 or ECBCE008MS13_RS03775 or WP_000855625.1 or ECBCE008MS13_RS16890 or ECBCE008MS13_RS21375 or WP_001058802.1) | -
Aldehyde Dehydrogenase (Acetaldehyde, NAD) | Acetaldehyde + H2O + NAD+ -> Acetate + 2 H+ + NADH | cytosol | 1.2.1.3, 1.2.1.5 | WP_001075690.1 or WP_001359414.1 or WP_000115944.1 or WP_000153502.1 | -
Acetyl Coenzyme A Synthetase | Acetate + ATP + CoA -> Acetyl-CoA + AMP + Diphosphate | cytosol | 6.2.1.1 | ECBCE008MS13_RS01060 or WP_000078239.1 | -
pyruvate dehydrogenase (dihydrolipoamide) reversible | S-Acetyldihydrolipoamide + CoA <-> Acetyl-CoA + dihydrolipoamide | cytosol | 2.3.1.12 | ECBCE008MS13_RS22135 | -
pyruvate dehydrogenase (dihydrolipoamide dehydrogenase) | dihydrolipoamide + NAD+ -> H+ + lipoamide + NADH | cytosol | 1.8.1.4 | ECBCE008MS13_RS22130 or ECBCE008MS13_RS22130 | -
aldehyde dehydrogenase D glyceraldehyde NAD | D-Glyceraldehyde + H2O + NAD+ -> D-glycerate + 2 H+ + NADH | cytosol | - | WP_000153502.1 or WP_001075690.1 or WP_000115944.1 or WP_001359414.1 | -
6-phospho-beta-glucosidase | 6-Phospho-beta-D-glucosyl-(1,4)-D-glucose + H2O -> D-Glucose 6-phosphate + D-glucose | cytosol | 3.2.1.86 | (WP_000110363.1 or ECBCE008MS13_RS02860 or ECBCE008MS13_RS07120 or WP_001687900.1 or WP_001754492.1) or (ECBCE008MS13_RS07120 or WP_001754492.1 or WP_001687900.1 or WP_000110363.1 or ECBCE008MS13_RS02860) | -
aldose 1-epimerase (glucose), reversible | beta D-glucose <-> D-glucose | cytosol | 5.1.3.3 | (WP_001410830.1 or WP_001685743.1 or ECBCE008MS13_RS19520) or ECBCE008MS13_RS19505 | -
Hexokinase (D-Glucose:ATP) | ATP + D-glucose -> ADP + D-Glucose 6-phosphate + H+ | cytosol | 2.7.1.1, 2.7.1.2 | ECBCE008MS13_RS10410 or WP_000170346.1 | -
Enolase | D-Glycerate 2-phosphate <-> H2O + Phosphoenolpyruvate | cytosol | 4.2.1.11 | 1116471.3.3517_3.peg | -
Pyruvate Kinase | ADP + H+ + Phosphoenolpyruvate -> ATP + Pyruvate | cytosol | 2.7.1.40 | 1116471.3.2031_36.peg or 1116471.3.2271_36.peg | -
L-Lactate Dehydrogenase | L-lactate + NAD+ <-> H+ + NADH + Pyruvate | cytosol | 1.1.1.27 | ECBCE008MS13_RS03685 or ECBCE008MS13_RS03685 | -
phosphoenolpyruvate synthase | ATP + H2O + Pyruvate -> AMP + 2 H+ + Phosphoenolpyruvate + phosphate | cytosol | 2.7.9.2 | ECBCE008MS13_RS14275 or WP_001409977.1 | -
fructose-1-phosphate kinase | ATP + D-Fructose 1-phosphate -> ADP + D-Fructose 1,6-bisphosphate + H+ | cytosol | 2.7.1.56 | ((WP_000091263.1 or ECBCE008MS13_RS11635) and unknown gene) or (ECBCE008MS13_RS19515 or WP_000053415.1) | -
Glucose-1-phosphatase, irreversible | D-Glucose 1-phosphate + H2O -> D-glucose + phosphate | cytosol | - | ECBCE008MS13_RS17895 | -
glucose-1-phosphate adenylyltransferase | ATP + D-Glucose 1-phosphate + H+ -> ADP alpha-D-glucoside(2-) + Diphosphate | cytosol | 2.7.7.27 | (ECBCE008MS13_RS04560 or WP_000253975.1) and unknown gene | -
ATPD-glucose 6-phosphotransferase | ATP + beta D-glucose -> ADP + beta-D-glucose 6-phosphate + H+ | cytosol | 2.7.1.1 | WP_000170346.1 or ECBCE008MS13_RS10410 | -
3-Phospho-D-erythronate hydro-lyase | 3-Phospho-D-erythronate <-> H2O + Phosphoenol-4-deoxy-3-tetrulosonate | cytosol | - | ECBCE008MS13_RS11180 or WP_001410598.1 | -
Phosphofructokinase | ATP + D-Tagatose 6-phosphate -> ADP + H+ + D-Tagatose 1,6-biphosphate | cytosol | 2.7.1.11 | ((ECBCE008MS13_RS11635 or WP_000091263.1) and unknown gene) or ECBCE008MS13_RS01860 or (WP_000053415.1 or ECBCE008MS13_RS19515) | -

Genes: WP_000110363.1, ECBCE008MS13_RS02860, ECBCE008MS13_RS07120, WP_001754492.1, WP_001687900.1, ECBCE008MS13_RS08065, ECBCE008MS13_RS01060, WP_000078239.1, ECBCE008MS13_RS18350, ECBCE008MS13_RS16505, WP_000775794.1, ECBCE008MS13_RS21375, ECBCE008MS13_RS16890, WP_001058802.1, WP_000855625.1, ECBCE008MS13_RS15690, ECBCE008MS13_RS00105, ECBCE008MS13_RS03775, WP_001075690.1, WP_001359414.1, WP_000115944.1, WP_000153502.1, ECBCE008MS13_RS12195, 1116471.3.3517_3.peg, 1116471.3.2569_4.peg, 1116471.3.3680_5.peg, 1116471.3.3685_10.peg, 1116471.3.4828_10.peg, 1116471.3.5166_8.peg, WP_000091263.1, ECBCE008MS13_RS11635, ECBCE008MS13_RS19515, WP_000053415.1, ECBCE008MS13_RS17895, ECBCE008MS13_RS01280, WP_000789986.1, WP_001410830.1, WP_001685743.1, ECBCE008MS13_RS19520, ECBCE008MS13_RS19505, 1116471.3.1664_11.peg, ECBCE008MS13_RS04560, WP_000253975.1, ECBCE008MS13_RS10410, WP_000170346.1, ECBCE008MS13_RS03685, ECBCE008MS13_RS22135, ECBCE008MS13_RS22130, ECBCE008MS13_RS11180, WP_001410598.1, 1116471.3.2131_23.peg, 1116471.3.4818_22.peg, ECBCE008MS13_RS01860, 1116471.3.4940_27.peg, 1116471.3.3681_30.peg, 1116471.3.180_33.peg, 1116471.3.4433_34.peg, 1116471.3.863_33.peg, WP_001297249.1, ECBCE008MS13_RS19835, ECBCE008MS13_RS14275, WP_001409977.1, 1116471.3.2031_36.peg, 1116471.3.2271_36.peg, 1116471.3.4822_45.peg